Reactions with no subsystem in an organism or community that the file does not name
Subsystem of E. coli iJR904 (bioasp/meneco-pp), a genome-scale metabolic model of an organism or community that the file does not name. It holds 12 reactions.

1. DsbD reductase
   Fused thiol:disulfide interchange protein (oxidized) + Reduced thioredoxin => Fused thiol:disulfide interchange protein (reduced) + Oxidized thioredoxin  (cytosol)

2. Flavodoxin reductase (NADPH), EC 1.19.1.1, 1.19.1.
   Flavodoxin (oxidized) - obsolete + H+ + Nicotinamide adenine dinucleotide phosphate - reduced => Nicotinamide adenine dinucleotide phosphate + Flavodoxin (reduced) - obsolete  (cytosol)

3. Glutaredoxin reductase, EC 1.8.4.2
   Glutaredoxin (oxidized) + 2 Reduced glutathione => Glutaredoxin (reduced) + Oxidized glutathione  (cytosol)

4. KAT2
   3-Oxohexanoyl-CoA + Coenzyme A => Butanoyl-CoA + Acetyl-CoA  (cytosol)

5. KAT3
   3-Oxooctanoyl-CoA + Coenzyme A => Hexanoyl-CoA (n-C6:0CoA) + Acetyl-CoA  (cytosol)

6. KAT5
   3-Oxododecanoyl-CoA + Coenzyme A => Decanoyl-CoA (n-C10:0CoA) + Acetyl-CoA  (cytosol)

7. KAT7
   3-Oxohexadecanoyl-CoA + Coenzyme A => Tetradecanoyl-CoA (n-C14:0CoA) + Acetyl-CoA  (cytosol)

8. ODECOAI
   Octadecenoyl-CoA (n-C18:1CoA) => Trans-Octadec-2-enoyl-CoA  (cytosol)

9. Phosphonate hydrogenase (periplasm)
   H2O + Phosphonate => Hydrogen + Phosphate  (periplasm)

10. Superoxide dismutase, EC 1.15.1.1
   2 H+ + 2 Superoxide anion => Hydrogen peroxide + O2  (periplasm)

11. TDECOAI
   Tetradecenoyl-CoA (n-C14:1CoA) => Trans-Tetradec-2-enoyl-CoA  (cytosol)

12. VPAMT
   3-Methyl-2-oxobutanoate + ala-L => Pyruvate + val-L  (cytosol)